KBase model GCF_000565195.1: Transport, Inner Membrane
Organism: Spiroplasma mirum ATCC 29335
16 reactions and 13 genes.
The model file names no subsystems; reactions are grouped by the subsystem or pathway that their identifiers have in BiGG, VMH, KEGG or MetaCyc, so a group may be only a fragment of its pathway.

1. D-glucosamine transport via PEP:Pyr PTS (rxn05569_c0)
   Phosphoenolpyruvate [cytosol] + GLUM [extracellular space] <-> Pyruvate [cytosol] + D-Glucosamine phosphate [cytosol]
   Genes: P344_RS05235

2. D-fructose transport via PEP:Pyr PTS (rxn05560_c0)
   Phosphoenolpyruvate [cytosol] + D-Fructose [extracellular space] <-> Pyruvate [cytosol] + D-fructose-1-phosphate [cytosol]
   Genes: P344_RS00335 and P344_RS05985 and P344_RS05235 and P344_RS05980

3. mannitol transport via PEP:Pyr PTS (rxn05617_c0)
   Phosphoenolpyruvate [cytosol] + D-Mannitol [extracellular space] <-> Pyruvate [cytosol] + D-mannitol-1-phosphate [cytosol]
   Genes: P344_RS05235

4. maltose transport via PEP:Pyr PTS (rxn05607_c0)
   Phosphoenolpyruvate [cytosol] + Maltose [extracellular space] <-> Pyruvate [cytosol] + maltose-6-phosphate [cytosol]
   Genes: P344_RS05235

5. sucrose transport via PEP:Pyr PTS (rxn05655_c0)
   Phosphoenolpyruvate [cytosol] + Sucrose [extracellular space] <-> Pyruvate [cytosol] + 6-Phosphosucrose [cytosol]
   Genes: P344_RS05235

6. Galactitol transport via PEP:Pyr PTS (rxn05567_c0)
   Phosphoenolpyruvate [cytosol] + Dulcose [extracellular space] <-> Pyruvate [cytosol] + Galactitol 1-phosphate [cytosol]
   Genes: P344_RS05235

7. N-Acetyl-D-glucosamine transport via PEP:Pyr PTS (rxn05485_c0)
   Phosphoenolpyruvate [cytosol] + N-Acetyl-D-glucosamine [extracellular space] <-> Pyruvate [cytosol] + N-Acetyl-D-glucosamine 6-phosphate [cytosol]
   Genes: P344_RS04960 and P344_RS05175 and P344_RS05235 and P344_RS04605 and P344_RS06170 and P344_RS05595

8. arbutin transport via PEP:Pyr PTS (rxn05501_c0)
   Phosphoenolpyruvate [cytosol] + Ursin [extracellular space] <-> Pyruvate [cytosol] + Arbutin-6P [cytosol]
   Genes: P344_RS05235

9. D-sorbitol transport via PEP:Pyr PTS (rxn10184_c0)
   Phosphoenolpyruvate [cytosol] + Sorbitol [extracellular space] <-> Pyruvate [cytosol] + Sorbitol 6-phosphate [cytosol]
   Genes: P344_RS05235

10. D-mannose transport via PEP:Pyr PTS (rxn05610_c0)
   Phosphoenolpyruvate [cytosol] + D-Mannose [extracellular space] <-> Pyruvate [cytosol] + D-mannose-6-phosphate [cytosol]
   Genes: P344_RS05235

11. D-glucose transport via PEP:Pyr PTS (rxn05226_c0)
   D-Glucose [extracellular space] + Phosphoenolpyruvate [cytosol] <-> Pyruvate [cytosol] + D-glucose-6-phosphate [cytosol]
   Genes: P344_RS05235

12. trehalose transport via PEP:Pyr PTS (rxn02005_c0)
   Phosphoenolpyruvate [cytosol] + TRHL [extracellular space] <-> Pyruvate [cytosol] + Trehalose 6-phosphate [cytosol]
   Genes: P344_RS05235

13. arginine/ornithine antiporter (rxn10131_c0)
   L-Arginine [extracellular space] + Ornithine [cytosol] <-> L-Arginine [cytosol] + Ornithine [extracellular space]
   Genes: P344_RS00820

14. spermidine transport via ABC system (rxn05175_c0), EC 3.6.3.31
   H2O [cytosol] + ATP [cytosol] + Spermidine [extracellular space] -> ADP [cytosol] + Phosphate [cytosol] + H+ [cytosol] + Spermidine [cytosol]
   Genes: P344_RS00585 and P344_RS00595 and P344_RS00590

15. putrescine transport via ABC system (rxn05163_c0), EC 3.6.3.31
   H2O [cytosol] + ATP [cytosol] + Putrescine [extracellular space] -> ADP [cytosol] + Phosphate [cytosol] + H+ [cytosol] + Putrescine [cytosol]
   Genes: P344_RS00585 and P344_RS00595 and P344_RS00590

16. manganese transport in via proton symport (rxn05618_c0), EC 2.A.55.-.-
   Mn2+ [extracellular space] + H+ [extracellular space] -> Mn2+ [cytosol] + H+ [cytosol]